peptidoglycan cross-bridge biosynthesis IV (Weissella viridescens) in an organism or community that the file does not name
Subsystem of filtered-Reactions.tbl (DriesClose/Validation-PaRMMoSaHN), a genome-scale metabolic model of an organism or community that the file does not name. It holds 4 reactions and 1 gene.

- 5 Glycyl-tRNA(Gly) + Undecaprenyl-diphospho-N-acetylmuramoyl-(N-acetylglucosamine)-L-alanyl-D-glutaminyl-L-lysyl-D-alanyl-D-alanine <=> 5 H+ + 5 tRNA(Gly) + Undecaprenyl-diphospho-N-acetylmuramoyl-(N-acetylglucosamine)-L- alanyl-D-glutaminyl-L-lysyl-(glycyl)5-D-alanyl-D-alanine in the cytosol. L-Alanyl-tRNA:UDP-N-acetylmuramoyl-L-alanyl-D-glutamyl-L-lysyl-D- (EC 2.3.2.10), encoded by KDHFCO_12210.
- 5 Glycyl-tRNA(Gly) + Undecaprenyl-diphospho-N-acetylmuramoyl-(N-acetylglucosamine)-L-alanyl-D-isoglutaminyl-L-lysyl-D-alanyl-D-alanine <=> 4 H+ + 5 tRNA(Gly) + Undecaprenyl-diphospho-N-acetylmuramoyl-(N-acetylglucosamine)-L- alanyl-D-isoglutaminyl-L-lysyl-(glycyl)5-D-alanyl-D-alanine in the cytosol. L-Alanyl-tRNA:UDP-N-acetylmuramoyl-L-alanyl-D-glutamyl-L-lysyl-D- (EC 2.3.2.10), encoded by KDHFCO_12210.
- 5 Glycyl-tRNA(Gly) + Undecaprenyl-diphospho-N-acetylmuramoyl-(N-acetylglucosamine)-L-alanyl-D-glutaminyl-meso-2,6-diaminopimeloyl-D-alanyl-D-alanine <=> 5 H+ + 5 tRNA(Gly) + Undecaprenyl-diphospho-N-acetylmuramoyl-(N-acetylglucosamine)-L- alanyl-D-glutaminyl-meso-2,6-diaminopimeloyl-(glycyl)5-D-alanyl-D- alanine in the cytosol. L-Alanyl-tRNA:UDP-N-acetylmuramoyl-L-alanyl-D-glutamyl-L-lysyl-D- (EC 2.3.2.10), encoded by KDHFCO_12210.
- 2 H+ + Undecaprenyl-diphospho-N-acetylmuramoyl-(N-acetylglucosamine)-L-alanyl-gamma-D-glutamyl-L-lysyl-D-alanyl-D-alanine + L-Alanyl-tRNA <=> tRNA(Ala) + Undecaprenyl-diphospho-N-acetylmuramoyl-(N-acetylglucosamine)-L-alanyl-gamma-D-glutamyl-L-lysyl-(L-alanyl)-D-alanyl-D-alanine in the cytosol. L-alanyl-tRNA:undecaprenyl-diphospho-N-acetylmuramoyl-(N-acetylglucosamine)-L-alanyl-gamma-D-glutamyl-L-lysyl-D-alanyl-D-alanine N6-alanyltransferase (EC 2.3.2.10), encoded by KDHFCO_12210.